One subsystem of SRR9219910.asm1 (Gibbons-Lab/2021_microbiome_course_data), a genome-scale metabolic model of an organism or community that the file does not name: 285 reactions and 13 genes (part 2 of 2).
The model file names no subsystems; reactions are grouped by the subsystem or pathway that their identifiers have in BiGG, VMH, KEGG or MetaCyc, so a group may be only a fragment of its pathway.

141. Glyceraldehyde transport via diffusion (extracellular to periplasm)
   D-Glyceraldehyde [extracellular space] <-> D-Glyceraldehyde [periplasm]
   Genes: k141_110_60 or k141_134_41 or k141_186_22 or k141_24_21 or k141_97_2

142. Glycine betaine transport via diffusion (extracellular to periplasm)
   Glycine betaine [extracellular space] <-> Glycine betaine [periplasm]
   Genes: k141_110_60 or k141_134_41 or k141_186_22 or k141_24_21 or k141_97_2

143. Glycerol-2-phosphate transport via diffusion (extracellular to periplasm)
   Glycerol 2-phosphate [extracellular space] <-> Glycerol 2-phosphate [periplasm]
   Genes: k141_110_60 or k141_134_41 or k141_186_22 or k141_24_21 or k141_97_2

144. Glycerol-3-phosphate transport via diffusion (extracellular to periplasm)
   Glycerol 3-phosphate [extracellular space] <-> Glycerol 3-phosphate [periplasm]
   Genes: k141_110_60 or k141_134_41 or k141_186_22 or k141_24_21 or k141_97_2

145. D-glycerate transport via diffusion (extracellular to periplasm)
   (R)-Glycerate [extracellular space] <-> (R)-Glycerate [periplasm]
   Genes: k141_110_60 or k141_134_41 or k141_186_22 or k141_24_21 or k141_97_2

146. Glycolate transport via diffusion (extracellular to periplasm)
   Glycolate [extracellular space] <-> Glycolate [periplasm]
   Genes: k141_110_60 or k141_134_41 or k141_186_22 or k141_24_21 or k141_97_2

147. Glycerol transport via diffusion (extracellular to periplasm)
   Glycerol [extracellular space] <-> Glycerol [periplasm]
   Genes: k141_110_60 or k141_134_41 or k141_186_22 or k141_24_21 or k141_97_2

148. Glycine transport via diffusion (extracellular to periplasm)
   Glycine [extracellular space] <-> Glycine [periplasm]
   Genes: k141_110_60 or k141_134_41 or k141_186_22 or k141_24_21 or k141_97_2

149. GMP transport via diffusion (extracellular to periplasm)
   GMP [extracellular space] <-> GMP [periplasm]
   Genes: k141_110_60 or k141_134_41 or k141_186_22 or k141_24_21 or k141_97_2

150. Guanosine transport via diffusion (extracellular to periplasm)
   Guanosine [extracellular space] <-> Guanosine [periplasm]
   Genes: k141_110_60 or k141_134_41 or k141_186_22 or k141_24_21 or k141_97_2

151. Glutathione transport via diffusion (extracellular to periplasm)
   Reduced glutathione [extracellular space] <-> Reduced glutathione [periplasm]
   Genes: k141_110_60 or k141_134_41 or k141_186_22 or k141_24_21 or k141_97_2

152. GTP transport via diffusion (extracellular to periplasm)
   GTP [extracellular space] <-> GTP [periplasm]
   Genes: k141_110_60 or k141_134_41 or k141_186_22 or k141_24_21 or k141_97_2

153. Hydrogen peroxide transport via diffusion (external)
   Hydrogen peroxide [extracellular space] <-> Hydrogen peroxide [periplasm]
   Genes: k141_110_60 or k141_134_41 or k141_186_22 or k141_24_21 or k141_97_2 (can also be spontaneous)

154. H2O transport via diffusion (extracellular to periplasm)
   H2O [extracellular space] <-> H2O [periplasm]
   Genes: k141_110_60 or k141_134_41 or k141_149_95 or k141_186_22 or k141_206_32 or k141_24_21 or k141_24_49 or k141_97_2 (can also be spontaneous)

155. H2s transport via diffusion (extracellular to periplasm)
   Hydrogen sulfide [extracellular space] <-> Hydrogen sulfide [periplasm]
   Genes: k141_110_60 or k141_134_41 or k141_186_22 or k141_24_21 or k141_97_2

156. Hydrogen transport via diffusion (extracellular to periplasm)
   Hydrogen [extracellular space] <-> Hydrogen [periplasm]
   Genes: k141_110_60 or k141_134_41 or k141_186_22 or k141_24_21 or k141_97_2 or (k141_24_64 and k141_42_14)

157. 3-hydroxycinnamic acid transport via diffusion (extracellular to periplasm)
   3-hydroxycinnamic acid [extracellular space] <-> 3-hydroxycinnamic acid [periplasm]
   Genes: k141_110_60 or k141_134_41 or k141_186_22 or k141_24_21 or k141_97_2

158. Mercury (Hg+2) transport via diffusion (extracellular to periplasm)
   Mercury charged 2 [extracellular space] <-> Mercury charged 2 [periplasm]
   Genes: k141_110_60 or k141_134_41 or k141_186_22 or k141_24_21 or k141_97_2

159. L-histidine transport via diffusion (extracellular to periplasm)
   L-Histidine [extracellular space] <-> L-Histidine [periplasm]
   Genes: k141_110_60 or k141_134_41 or k141_186_22 or k141_24_21 or k141_97_2

160. L-homoserine transport via diffusion (extracellular to periplasm)
   L-Homoserine [extracellular space] <-> L-Homoserine [periplasm]
   Genes: k141_110_60 or k141_134_41 or k141_186_22 or k141_24_21 or k141_97_2

161. 3-(3-hydroxyphenyl)propionate transport via diffusion (extracellular to periplasm)
   3-(3-hydroxy-phenyl)propionate [extracellular space] <-> 3-(3-hydroxy-phenyl)propionate [periplasm]
   Genes: k141_110_60 or k141_134_41 or k141_186_22 or k141_24_21 or k141_97_2

162. Hexanoate transport via diffusion (extracellular to periplasm)
   Hexanoate (n-C6:0) [extracellular space] <-> Hexanoate (n-C6:0) [periplasm]
   Genes: k141_110_60 or k141_134_41 or k141_186_22 or k141_24_21 or k141_97_2

163. Hypoxanthine transport via diffusion (extracellular to periplasm)
   Hypoxanthine [extracellular space] <-> Hypoxanthine [periplasm]
   Genes: k141_110_60 or k141_134_41 or k141_186_22 or k141_24_21 or k141_97_2

164. Proton transport via diffusion (extracellular to periplasm)
   H+ [extracellular space] <-> H+ [periplasm]
   Genes: k141_110_60 or k141_134_41 or k141_186_22 or k141_24_21 or k141_97_2

165. Citrate transport via diffusion extracellular to periplasm
   Isocitrate [extracellular space] <-> Isocitrate [periplasm]
   Genes: k141_110_60 or k141_134_41 or k141_186_22 or k141_24_21

166. L-idonate transport via diffusion (extracellular to periplasm)
   L-Idonate [extracellular space] <-> L-Idonate [periplasm]
   Genes: k141_110_60 or k141_134_41 or k141_186_22 or k141_24_21 or k141_97_2

167. L-isoleucine transport via diffusion (extracellular to periplasm)
   L-Isoleucine [extracellular space] <-> L-Isoleucine [periplasm]
   Genes: k141_110_60 or k141_134_41 or k141_186_22 or k141_24_21 or k141_97_2

168. IMP transport via diffusion (extracellular to periplasm)
   IMP [extracellular space] <-> IMP [periplasm]
   Genes: k141_110_60 or k141_134_41 or k141_186_22 or k141_24_21 or k141_97_2

169. Indole transport via diffusion (extracellular to periplasm)
   Indole [extracellular space] <-> Indole [periplasm]
   Genes: k141_110_60 or k141_134_41 or k141_186_22 or k141_24_21 or k141_97_2

170. Inositol transport via diffusion (extracellular to periplasm)
   Myo-Inositol [extracellular space] <-> Myo-Inositol [periplasm]
   Genes: k141_110_60 or k141_134_41 or k141_186_22 or k141_24_21 or k141_97_2

171. Isethionate transport via diffusion (extracellular to periplasm)
   Isethionic acid [extracellular space] <-> Isethionic acid [periplasm]
   Genes: k141_110_60 or k141_134_41 or k141_186_22 or k141_24_21 or k141_97_2

172. Potassium transport via diffusion (extracellular to periplasm)
   Potassium [extracellular space] <-> Potassium [periplasm]
   Genes: k141_110_60 or k141_134_41 or k141_186_22 or k141_24_21 or k141_97_2

173. L-alanyl-D-glutamate transport via diffusion (extracellular to periplasm)
   L-alanine-D-glutamate [extracellular space] <-> L-alanine-D-glutamate [periplasm]
   Genes: k141_110_60 or k141_134_41 or k141_186_22 or k141_24_21

174. L-alanyl-L-glutamate transport via diffusion (extracellular to periplasm)
   L-alanine-L-glutamate [extracellular space] <-> L-alanine-L-glutamate [periplasm]
   Genes: k141_110_60 or k141_134_41 or k141_186_22 or k141_24_21

175. Lactose transport via diffusion (extracellular to periplasm)
   Lactose [extracellular space] <-> Lactose [periplasm]
   Genes: k141_110_60 or k141_134_41 or k141_186_22 or k141_24_21 or k141_97_2

176. L-leucine transport via diffusion (extracellular to periplasm)
   L-Leucine [extracellular space] <-> L-Leucine [periplasm]
   Genes: k141_110_60 or k141_134_41 or k141_186_22 or k141_24_21 or k141_97_2

177. Lipoate transport via diffusion (extracellular to periplasm)
   Lipoate [extracellular space] <-> Lipoate [periplasm]
   Genes: k141_110_60 or k141_134_41 or k141_186_22 or k141_24_21

178. L-lysine transport via diffusion (extracellular to periplasm)
   L-Lysine [extracellular space] <-> L-Lysine [periplasm]
   Genes: k141_110_60 or k141_134_41 or k141_186_22 or k141_24_21 or k141_97_2

179. L-Lyxose transport via diffusion (extracellular to periplasm)
   L-Lyxose [extracellular space] <-> L-Lyxose [periplasm]
   Genes: k141_110_60 or k141_134_41 or k141_186_22 or k141_24_21 or k141_97_2

180. L-lactate transport via diffusion (extracellular to periplasm)
   L-Lactate [extracellular space] <-> L-Lactate [periplasm]
   Genes: k141_110_60 or k141_134_41 or k141_186_22 or k141_24_21 or k141_97_2

181. D-Malate transport via diffusion (extracellular to periplasm)
   D-Malate [extracellular space] <-> D-Malate [periplasm]
   Genes: k141_110_60 or k141_134_41 or k141_186_22 or k141_24_21 or k141_97_2

182. Malate transport via diffusion (extracellular to periplasm)
   L-Malate [extracellular space] <-> L-Malate [periplasm]
   Genes: k141_110_60 or k141_134_41 or k141_186_22 or k141_24_21 or k141_97_2

183. Mannose 6-phosphate transport via diffusion (extracellular to periplasm)
   D-Mannose 6-phosphate [extracellular space] <-> D-Mannose 6-phosphate [periplasm]
   Genes: k141_110_60 or k141_134_41 or k141_186_22 or k141_24_21 or k141_97_2

184. 2-O-alpha-mannosyl-D-glycerate transport via diffusion (extracellular to periplasm)
   2(alpha-D-Mannosyl)-D-glycerate [extracellular space] <-> 2(alpha-D-Mannosyl)-D-glycerate [periplasm]
   Genes: k141_110_60 or k141_134_41 or k141_186_22 or k141_24_21 or k141_97_2

185. D-mannose transport via diffusion (extracellular to periplasm)
   D-Mannose [extracellular space] <-> D-Mannose [periplasm]
   Genes: k141_110_60 or k141_134_41 or k141_186_22 or k141_24_21 or k141_97_2

186. Melibiose transport via diffusion (extracellular to periplasm)
   Melibiose [extracellular space] <-> Melibiose [periplasm]
   Genes: k141_110_60 or k141_134_41 or k141_186_22 or k141_24_21 or k141_97_2

187. Methanol transport via diffusion (extracellular to periplasm)
   Methanol [extracellular space] <-> Methanol [periplasm]
   Genes: k141_110_60 or k141_134_41 or k141_186_22 or k141_24_21 (can also be spontaneous)

188. D-methionine transport via diffusion (extracellular to periplasm)
   D-Methionine [extracellular space] <-> D-Methionine [periplasm]
   Genes: k141_110_60 or k141_134_41 or k141_186_22 or k141_24_21 or k141_97_2

189. L-methionine S-oxide diffusion (extracellular)
   L-Methionine Sulfoxide [extracellular space] <-> L-Methionine Sulfoxide [periplasm]
   Genes: k141_110_60 or k141_134_41 or k141_186_22 or k141_24_21 or k141_97_2

190. L-methionine R-oxide diffusion (extracellular)
   L-methionine-R-sulfoxide [extracellular space] <-> L-methionine-R-sulfoxide [periplasm]
   Genes: k141_110_60 or k141_134_41 or k141_186_22 or k141_24_21 or k141_97_2

191. L-methionine transport via diffusion (extracellular to periplasm)
   L-Methionine [extracellular space] <-> L-Methionine [periplasm]
   Genes: k141_110_60 or k141_134_41 or k141_186_22 or k141_24_21 or k141_97_2

192. Magnesium (Mg+2) transport via diffusion (extracellular to periplasm)
   Magnesium [extracellular space] <-> Magnesium [periplasm]
   Genes: k141_110_60 or k141_134_41 or k141_186_22 or k141_24_21 or k141_97_2

193. S-methyl-L-methionine transport via diffusion (extracellular to periplasm)
   S-Methyl-L-methionine [extracellular space] <-> S-Methyl-L-methionine [periplasm]
   Genes: k141_110_60 or k141_134_41 or k141_186_22 or k141_24_21 or k141_97_2

194. Mannitol transport via diffusion (extracellular to periplasm)
   D-Mannitol [extracellular space] <-> D-Mannitol [periplasm]
   Genes: k141_110_60 or k141_134_41 or k141_186_22 or k141_24_21 or k141_97_2

195. Manganese (Mn+2) transport via diffusion (extracellular to periplasm)
   Manganese [extracellular space] <-> Manganese [periplasm]
   Genes: k141_110_60 or k141_134_41 or k141_186_22 or k141_24_21 or k141_97_2

196. Molybdate transport via diffusion (extracellular to periplasm)
   Molybdate [extracellular space] <-> Molybdate [periplasm]
   Genes: k141_110_60 or k141_134_41 or k141_186_22 or k141_24_21 or k141_97_2

197. Methanesulfonate transport via diffusion (extracellular to periplasm)
   Methanesulfonate [extracellular space] <-> Methanesulfonate [periplasm]
   Genes: k141_110_60 or k141_134_41 or k141_186_22 or k141_24_21 or k141_97_2

198. Nitrious oxide transport via diffusion (extracellular to periplasm)
   Nitrous oxide [extracellular space] <-> Nitrous oxide [periplasm]
   Genes: k141_110_60 or k141_134_41 or k141_186_22 or k141_24_21 or k141_97_2

199. Nicotinic acid transport via diffusion (extracellular to periplasm)
   Nicotinate [extracellular space] <-> Nicotinate [periplasm]
   Genes: k141_110_60 or k141_134_41 or k141_186_22 or k141_24_21 or k141_97_2

200. Sodium transport via diffusion (extracellular to periplasm)
   Sodium [extracellular space] <-> Sodium [periplasm]
   Genes: k141_110_60 or k141_134_41 or k141_186_22 or k141_24_21 or k141_97_2

201. Ammonia transport via diffusion (extracellular to periplasm)
   Ammonium [extracellular space] <-> Ammonium [periplasm]
   Genes: k141_110_60 or k141_134_41 or k141_186_22 or k141_24_21 or k141_97_2 (can also be spontaneous)

202. Nickel transport via diffusion (extracellular to periplasm)
   Nickel [extracellular space] <-> Nickel [periplasm]
   Genes: k141_110_60 or k141_134_41 or k141_186_22 or k141_24_21 or k141_97_2

203. NMN transport via diffusion (extracellular to periplasm)
   NMN [extracellular space] <-> NMN [periplasm]
   Genes: k141_110_60 or k141_134_41 or k141_186_22 or k141_24_21 or k141_97_2

204. Nitrite transport via diffusion (extracellular to periplasm)
   Nitrite [extracellular space] <-> Nitrite [periplasm]
   Genes: k141_110_60 or k141_134_41 or k141_186_22 or k141_24_21 or k141_97_2

205. Nitrate transport via diffusion (extracellular to periplasm)
   Nitrate [extracellular space] <-> Nitrate [periplasm]
   Genes: k141_110_60 or k141_134_41 or k141_186_22 or k141_24_21 or k141_97_2

206. Nitric oxide transport via diffusion (extracellular to periplasm)
   Nitric oxide [extracellular space] <-> Nitric oxide [periplasm]
   Genes: k141_110_60 or k141_134_41 or k141_186_22 or k141_24_21 or k141_97_2

207. Superoxide anion transport via diffusion (extracellular to periplasm)
   Superoxide anion [extracellular space] <-> Superoxide anion [periplasm]
   Genes: k141_110_60 or k141_134_41 or k141_186_22 or k141_24_21 or k141_97_2

208. Oxygen transport via diffusion (extracellular to periplasm)
   O2 [extracellular space] <-> O2 [periplasm]
   Genes: k141_110_60 or k141_134_41 or k141_186_22 or k141_24_21 or k141_97_2 (can also be spontaneous)

209. Oxaloacetate transport via diffusion extracellular to periplasm, EC 5.3.2.2
   Oxaloacetate [extracellular space] <-> Oxaloacetate [periplasm]
   Genes: k141_110_60 or k141_134_41 or k141_186_22 or k141_24_21

210. Octanoate transport via diffusion (extracellular to periplasm)
   Octanoate (n-C8:0) [extracellular space] <-> Octanoate (n-C8:0) [periplasm]
   Genes: k141_110_60 or k141_134_41 or k141_186_22 or k141_24_21 or k141_97_2

211. Ornithine transport via diffusion (extracellular to periplasm)
   Ornithine [extracellular space] <-> Ornithine [periplasm]
   Genes: k141_110_60 or k141_134_41 or k141_186_22 or k141_24_21 or k141_97_2

212. Orotate transport via diffusion (extracellular to periplasm)
   Orotate [extracellular space] <-> Orotate [periplasm]
   Genes: k141_110_60 or k141_134_41 or k141_186_22 or k141_24_21 or k141_97_2

213. Phenethylacetaldehyde transport via diffusion (extracellular to periplasm)
   Phenylacetaldehyde [extracellular space] <-> Phenylacetaldehyde [periplasm]
   Genes: k141_110_60 or k141_134_41 or k141_186_22 or k141_24_21 or k141_97_2

214. Phenethylamine transport via diffusion (extracellular to periplasm)
   Phenethylamine [extracellular space] <-> Phenethylamine [periplasm]
   Genes: k141_110_60 or k141_134_41 or k141_186_22 or k141_24_21 or k141_97_2

215. Phosphoenolpyruvate transport via diffusion extracellular to periplasm
   Phosphoenolpyruvate [extracellular space] <-> Phosphoenolpyruvate [periplasm]
   Genes: k141_110_60 or k141_134_41 or k141_186_22 or k141_24_21

216. L-phenylalanine transport via diffusion (extracellular to periplasm)
   L-Phenylalanine [extracellular space] <-> L-Phenylalanine [periplasm]
   Genes: k141_110_60 or k141_134_41 or k141_186_22 or k141_24_21 or k141_97_2

217. Phosphate transport via diffusion (extracellular to periplasm)
   Phosphate [extracellular space] <-> Phosphate [periplasm]
   Genes: k141_110_60 or k141_134_41 or k141_186_22 or k141_24_21 or k141_97_2

218. Pantothenate transport via diffusion (extracellular to periplasm)
   (R)-Pantothenate [extracellular space] <-> (R)-Pantothenate [periplasm]
   Genes: k141_110_60 or k141_134_41 or k141_186_22 or k141_24_21 or k141_97_2

219. Propanal transport via diffusion (extracellular to periplasm)
   Propanal [extracellular space] <-> Propanal [periplasm]
   Genes: k141_110_60 or k141_134_41 or k141_186_22 or k141_24_21 or k141_97_2

220. Propionate transport via diffusion
   Propionate (n-C3:0) [extracellular space] <-> Propionate (n-C3:0) [periplasm]
   Genes: k141_110_60 or k141_134_41 or k141_186_22 or k141_24_21 or k141_97_2

221. 3-phenylpropionate transport via diffusion (extracellular to periplasm)
   Phenylpropanoate [extracellular space] <-> Phenylpropanoate [periplasm]
   Genes: k141_110_60 or k141_134_41 or k141_186_22 or k141_24_21 or k141_97_2

222. Phosphonate transport via diffusion (extracellular to periplasm)
   Phosphonate [extracellular space] <-> Phosphonate [periplasm]
   Genes: k141_110_60 or k141_134_41 or k141_186_22 or k141_24_21 or k141_97_2

223. L-Prolinylglycine transport via diffusion (extracellular to periplasm)
   L-Prolinylglycine [extracellular space] <-> L-Prolinylglycine [periplasm]
   Genes: k141_110_60 or k141_134_41 or k141_186_22 or k141_24_21 or k141_97_2

224. L-proline transport via diffusion (extracellular to periplasm)
   L-Proline [extracellular space] <-> L-Proline [periplasm]
   Genes: k141_110_60 or k141_134_41 or k141_186_22 or k141_24_21 or k141_97_2

225. Psicoselysine transporter via diffusion (extracellular)
   Psicoselysine [extracellular space] <-> Psicoselysine [periplasm]
   Genes: k141_110_60 or k141_134_41 or k141_186_22 or k141_24_21 or k141_97_2

226. Phospho-L-serine transport via diffusion (extracellular to periplasm)
   O-Phospho-L-serine [extracellular space] <-> O-Phospho-L-serine [periplasm]
   Genes: k141_110_60 or k141_134_41 or k141_186_22 or k141_24_21 or k141_97_2

227. Pseudouridine transport via diffusion (extracellular to periplasm)
   Pseudouridine [extracellular space] <-> Pseudouridine [periplasm]
   Genes: k141_110_60 or k141_134_41 or k141_186_22 or k141_24_21

228. Putrescine transport via diffusion (extracellular to periplasm)
   Putrescine [extracellular space] <-> Putrescine [periplasm]
   Genes: k141_110_60 or k141_134_41 or k141_186_22 or k141_24_21 or k141_97_2

229. Pyridoxamine transport via diffusion (extracellular)
   Pyridoxamine [extracellular space] <-> Pyridoxamine [periplasm]
   Genes: k141_110_60 or k141_134_41 or k141_186_22 or k141_24_21

230. Pyridoxine transport via diffusion (extracellular)
   Pyridoxine [extracellular space] <-> Pyridoxine [periplasm]
   Genes: k141_110_60 or k141_134_41 or k141_186_22 or k141_24_21

231. Pyridoxal transport via diffusion (extracellular)
   Pyridoxal [extracellular space] <-> Pyridoxal [periplasm]
   Genes: k141_110_60 or k141_134_41 or k141_186_22 or k141_24_21

232. Pyruvate transport via diffusion (extracellular to periplasm)
   Pyruvate [extracellular space] <-> Pyruvate [periplasm]
   Genes: k141_110_60 or k141_134_41 or k141_186_22 or k141_24_21 or k141_97_2

233. Quinate transport via diffusion (extracellular to periplasm)
   Quinate [extracellular space] <-> Quinate [periplasm]
   Genes: k141_110_60 or k141_134_41 or k141_186_22 or k141_24_21

234. Ribose 5-phosphate transport via diffusion (extracellular to periplasm)
   Alpha-D-Ribose 5-phosphate [extracellular space] <-> Alpha-D-Ribose 5-phosphate [periplasm]
   Genes: k141_110_60 or k141_134_41 or k141_186_22 or k141_24_21 or k141_97_2

235. Raffinose transport transport via diffusion extracellular to periplasm
   Raffinose [extracellular space] <-> Raffinose [periplasm]
   Genes: k141_110_60 or k141_134_41 or k141_186_22 or k141_24_21

236. Ribose transport via diffusion (extracellular to periplasm)
   D-Ribose [extracellular space] <-> D-Ribose [periplasm]
   Genes: k141_110_60 or k141_134_41 or k141_186_22 or k141_24_21 or k141_97_2

237. L-rhamnose transport via diffusion (extracellular to periplasm)
   L-Rhamnose [extracellular space] <-> L-Rhamnose [periplasm]
   Genes: k141_110_60 or k141_134_41 or k141_186_22 or k141_24_21 or k141_97_2

238. D-sorbitol transport via diffusion (extracellular to periplasm)
   D-Sorbitol [extracellular space] <-> D-Sorbitol [periplasm]
   Genes: k141_110_60 or k141_134_41 or k141_186_22 or k141_24_21 or k141_97_2

239. Selenate transport via diffusion (extracellular to periplasm)
   Selenate [extracellular space] <-> Selenate [periplasm]
   Genes: k141_110_60 or k141_134_41 or k141_186_22 or k141_24_21

240. L-serine transport via diffusion (extracellular to periplasm)
   L-Serine [extracellular space] <-> L-Serine [periplasm]
   Genes: k141_110_60 or k141_134_41 or k141_186_22 or k141_24_21 or k141_97_2

241. Shikimate transport via diffusion (extracellular to periplasm)
   Shikimate [extracellular space] <-> Shikimate [periplasm]
   Genes: k141_110_60 or k141_134_41 or k141_186_22 or k141_24_21 or k141_97_2

242. Selenite transport via diffusion (extracellular to periplasm)
   Selenite [extracellular space] <-> Selenite [periplasm]
   Genes: k141_110_60 or k141_134_41 or k141_186_22 or k141_24_21

243. Sulfite transport via diffusion (extracellular to periplasm)
   Sulfite [extracellular space] <-> Sulfite [periplasm]
   Genes: k141_110_60 or k141_134_41 or k141_186_22 or k141_24_21 or k141_97_2

244. Sulfate transport via diffusion (extracellular to periplasm)
   Sulfate [extracellular space] <-> Sulfate [periplasm]
   Genes: k141_110_60 or k141_134_41 or k141_186_22 or k141_24_21 or k141_97_2

245. Spermidine transport via diffusion (extracellular to periplasm)
   Spermidine [extracellular space] <-> Spermidine [periplasm]
   Genes: k141_110_60 or k141_134_41 or k141_186_22 or k141_24_21 or k141_97_2

246. Succinate transport via diffusion (extracellular to periplasm)
   Succinate [extracellular space] <-> Succinate [periplasm]
   Genes: k141_110_60 or k141_134_41 or k141_186_22 or k141_24_21 or k141_97_2

247. Sucrose transport transport via diffusion (extracellular to periplasm)
   Sucrose [extracellular space] <-> Sucrose [periplasm]
   Genes: k141_110_60 or k141_134_41 or k141_186_22 or k141_24_21

248. Sucrose transport via permease
   Sucrose [periplasm] -> Sucrose [cytosol]
   Genes: k141_98_26

249. Sulfoaceate transport via diffusion (extracellular to periplasm)
   Sulfoacetate [extracellular space] <-> Sulfoacetate [periplasm]
   Genes: k141_110_60 or k141_134_41 or k141_186_22 or k141_24_21 or k141_97_2

250. D Tagatose transport via diffusion extracellular to periplasm
   D-Tagatose [extracellular space] <-> D-Tagatose [periplasm]
   Genes: k141_110_60 or k141_134_41 or k141_186_22 or k141_24_21

251. D-tartrate transport via diffusion (extracellular to periplasm)
   D-tartrate [extracellular space] <-> D-tartrate [periplasm]
   Genes: k141_110_60 or k141_134_41 or k141_186_22 or k141_24_21

252. Tartrate transport via diffusion (extracellular to periplasm)
   L-tartrate [extracellular space] <-> L-tartrate [periplasm]
   Genes: k141_110_60 or k141_134_41 or k141_186_22 or k141_24_21 or k141_97_2

253. Taurine transport via diffusion (extracellular to periplasm)
   Taurine [extracellular space] <-> Taurine [periplasm]
   Genes: k141_110_60 or k141_134_41 or k141_186_22 or k141_24_21 or k141_97_2

254. Thiocyanate transport via diffusion (extracellular to periplasm)
   Thiocyanate [extracellular space] <-> Thiocyanate [periplasm]
   Genes: k141_110_60 or k141_134_41 or k141_186_22 or k141_24_21 or k141_97_2

255. Tetrathionate transport via diffusion extracellular to periplasm
   Tetrathionate [extracellular space] <-> Tetrathionate [periplasm]
   Genes: k141_110_60 or k141_134_41 or k141_186_22 or k141_24_21

256. Thymidine transport via diffusion (extracellular to periplasm)
   Thymidine [extracellular space] <-> Thymidine [periplasm]
   Genes: k141_110_60 or k141_134_41 or k141_186_22 or k141_24_21 or k141_97_2

257. Thiamine transport via diffusion (extracellular to periplasm)
   Thiamin [extracellular space] <-> Thiamin [periplasm]
   Genes: k141_110_60 or k141_134_41 or k141_186_22 or k141_24_21 or k141_97_2

258. Phospho-L-threonine transport via diffusion (extracellular to periplasm)
   L-Threonine O-3-phosphate [extracellular space] <-> L-Threonine O-3-phosphate [periplasm]
   Genes: k141_110_60 or k141_134_41 or k141_186_22 or k141_24_21 or k141_97_2

259. L-threonine transport via diffusion (extracellular to periplasm)
   L-Threonine [extracellular space] <-> L-Threonine [periplasm]
   Genes: k141_110_60 or k141_134_41 or k141_186_22 or k141_24_21 or k141_97_2

260. Thymine transport via diffusion (extracellular to periplasm)
   Thymine [extracellular space] <-> Thymine [periplasm]
   Genes: k141_110_60 or k141_134_41 or k141_186_22 or k141_24_21 or k141_97_2

261. Trimethylamine N-oxide transport via diffusion (extracellular to periplasm)
   Trimethylamine N-oxide [extracellular space] <-> Trimethylamine N-oxide [periplasm]
   Genes: k141_110_60 or k141_134_41 or k141_186_22 or k141_24_21 or k141_97_2

262. Trimethylamine transport via diffusion (extracellular to periplasm)
   Trimethylamine [extracellular space] <-> Trimethylamine [periplasm]
   Genes: k141_110_60 or k141_134_41 or k141_186_22 or k141_24_21 or k141_97_2

263. Trehalose transport via diffusion (extracellular to periplasm)
   Trehalose [extracellular space] <-> Trehalose [periplasm]
   Genes: k141_110_60 or k141_134_41 or k141_186_22 or k141_24_21 or k141_97_2

264. L-tryptophan transport via diffusion (extracellular to periplasm)
   L-Tryptophan [extracellular space] <-> L-Tryptophan [periplasm]
   Genes: k141_110_60 or k141_134_41 or k141_186_22 or k141_24_21 or k141_97_2

265. Thiosulfate transport via diffusion (extracellular to periplasm)
   Thiosulfate [extracellular space] <-> Thiosulfate [periplasm]
   Genes: k141_110_60 or k141_134_41 or k141_186_22 or k141_24_21 or k141_97_2

266. Tetracycline transport via diffusion (extracellular to periplasm)
   Tetracycline [extracellular space] <-> Tetracycline [periplasm]
   Genes: k141_110_60 or k141_134_41 or k141_186_22 or k141_24_21

267. Tyramine transport via diffusion (extracellular to periplasm)
   Tyramine [extracellular space] <-> Tyramine [periplasm]
   Genes: k141_110_60 or k141_134_41 or k141_186_22 or k141_24_21 or k141_97_2

268. Phopho-L-tyrosine transport via diffusion (extracellular to periplasm)
   Phosphotyrosine [extracellular space] <-> Phosphotyrosine [periplasm]
   Genes: k141_110_60 or k141_134_41 or k141_186_22 or k141_24_21 or k141_97_2

269. L-tyrosine transport via diffusion (extracellular to periplasm)
   L-Tyrosine [extracellular space] <-> L-Tyrosine [periplasm]
   Genes: k141_110_60 or k141_134_41 or k141_186_22 or k141_24_21 or k141_97_2

270. UDP-N-acetyl-D-glucosamine transport via diffusion (extracellular to periplasm)
   UDP-N-acetyl-D-glucosamine [extracellular space] <-> UDP-N-acetyl-D-glucosamine [periplasm]
   Genes: k141_110_60 or k141_134_41 or k141_186_22 or k141_24_21 or k141_97_2

271. UDP-N-acetyl-D-galactosamine transport via diffusion (extracellular to periplasm)
   UDP-N-acetyl-D-galactosamine [extracellular space] <-> UDP-N-acetyl-D-galactosamine [periplasm]
   Genes: k141_110_60 or k141_134_41 or k141_186_22 or k141_24_21 or k141_97_2

272. UDPgalactose transport via diffusion (extracellular to periplasm)
   UDPgalactose [extracellular space] <-> UDPgalactose [periplasm]
   Genes: k141_110_60 or k141_134_41 or k141_186_22 or k141_24_21 or k141_97_2

273. UDP-D-glucuronate transport via diffusion (extracellular to periplasm)
   UDP-D-glucuronate [extracellular space] <-> UDP-D-glucuronate [periplasm]
   Genes: k141_110_60 or k141_134_41 or k141_186_22 or k141_24_21 or k141_97_2

274. UDPglucose transport via diffusion (extracellular to periplasm)
   UDPglucose [extracellular space] <-> UDPglucose [periplasm]
   Genes: k141_110_60 or k141_134_41 or k141_186_22 or k141_24_21 or k141_97_2

275. UMP transport via diffusion (extracellular to periplasm)
   UMP [extracellular space] <-> UMP [periplasm]
   Genes: k141_110_60 or k141_134_41 or k141_186_22 or k141_24_21 or k141_97_2

276. Uric acid transport
   Urate [extracellular space] <-> Urate [periplasm]
   Genes: k141_110_60 or k141_134_41 or k141_186_22 or k141_24_21

277. Uracil transport via diffusion (extracellular to periplasm)
   Uracil [extracellular space] <-> Uracil [periplasm]
   Genes: k141_110_60 or k141_134_41 or k141_186_22 or k141_24_21 or k141_97_2

278. Urea transport via diffusion (extracellular to periplasm)
   Urea [extracellular space] <-> Urea [periplasm]
   Genes: k141_110_60 or k141_134_41 or k141_186_22 or k141_24_21 or k141_97_2

279. L-valine transport via diffusion (extracellular to periplasm)
   L-Valine [extracellular space] <-> L-Valine [periplasm]
   Genes: k141_110_60 or k141_134_41 or k141_186_22 or k141_24_21 or k141_97_2

280. Xanthine transport via diffusion (extracellular to periplasm)
   Xanthine [extracellular space] <-> Xanthine [periplasm]
   Genes: k141_110_60 or k141_134_41 or k141_186_22 or k141_24_21 or k141_97_2

281. XMP transport via diffusion (extracellular to periplasm)
   Xanthosine 5'-phosphate [extracellular space] <-> Xanthosine 5'-phosphate [periplasm]
   Genes: k141_110_60 or k141_134_41 or k141_186_22 or k141_24_21 or k141_97_2

282. Xanthosine transport via diffusion (extracellular to periplasm)
   Xanthosine [extracellular space] <-> Xanthosine [periplasm]
   Genes: k141_110_60 or k141_134_41 or k141_186_22 or k141_24_21 or k141_97_2

283. L-xylulose transport via diffusion (extracellular to periplasm)
   L-Xylulose [extracellular space] <-> L-Xylulose [periplasm]
   Genes: k141_110_60 or k141_134_41 or k141_186_22 or k141_24_21 or k141_97_2

284. D-xylose transport via diffusion (extracellular to periplasm)
   D-Xylose [extracellular space] <-> D-Xylose [periplasm]
   Genes: k141_110_60 or k141_134_41 or k141_186_22 or k141_24_21 or k141_97_2

285. Zinc (Zn+2) transport via diffusion (extracellular to periplasm)
   Zinc [extracellular space] <-> Zinc [periplasm]
   Genes: k141_110_60 or k141_134_41 or k141_186_22 or k141_24_21 or k141_97_2

Subsystem: Transport, Outer Membrane Porin